Pantothenate and CoA biosynthesis in Francisella tularensis subsp. tularensis TI0902
Subsystem of Path2Models BMID000000141413, a genome-scale metabolic model of Francisella tularensis subsp. tularensis TI0902. It holds 17 reactions and 13 genes.
The model assigns no subsystems; reactions are grouped by the KEGG pathway of their KEGG reaction, so a group may be only a fragment of its pathway. Arrows are two-way because the pipeline did not curate directions.

1. 2,3-Dihydroxy-3-methylbutanoate hydro-lyase (MNXR1535_i), EC 4.2.1.9
   2,3-dihydroxy-3-methylbutanoate ⇌ H2O + 3-methyl-2-oxobutanoate  (intracellular)
   Genes: FTV_0600

2. L-Valine:2-oxoglutarate aminotransferase (MNXR32586_i), EC 2.6.1.42, 2.6.1.6
   3-methyl-2-oxobutanoate + L-glutamate ⇌ L-valine zwitterion + 2-oxoglutarate  (intracellular)
   Genes: FTV_0234

3. 5,10-Methylenetetrahydrofolate:3-methyl-2-oxobutanoate hydroxymethyltransferase (MNXR3626_i), EC 2.1.2.11
   (6R)-5,10-methylenetetrahydrofolate + H2O + 3-methyl-2-oxobutanoate ⇌ (6S)-5,6,7,8-tetrahydrofolate + 2-dehydropantoate  (intracellular)
   Genes: FTV_1328

4. pyruvate:pyruvate acetaldehydetransferase (decarboxylating) (MNXR392_i), EC 2.2.1.6, 4.1.3.18
   H(+) + 2 pyruvate ⇌ CO(2) + 2-acetyllactate  (intracellular)
   Genes: FTV_0602

5. L-aspartate 1-carboxy-lyase (beta-alanine-forming) (MNXR855_i), EC 4.1.1.11, 4.1.1.15
   H(+) + L-aspartate(1-) ⇌ CO(2) + beta-alanine zwitterion  (intracellular)
   Genes: FTV_1640 or FTV_1330

6. (R)-Pantoate:beta-alanine ligase (AMP-forming) (MNXR4088_i), EC 6.3.2.1
   H(+) + diphosphate(3-) + AMP + (R)-pantothenate ⇌ beta-alanine zwitterion + ATP + (R)-pantoate  (intracellular)
   Genes: FTV_1329

7. Pantothenate amidohydrolase (MNXR6078_i), EC 3.5.1.22
   H2O + (R)-pantothenate ⇌ beta-alanine zwitterion + (R)-pantoate  (intracellular)
   Genes: FTV_1329

8. N-[(R)-4'-Phosphopantothenoyl]-L-cysteine carboxy-lyase (MNXR4382_i), EC 4.1.1.36
   H(+) + N-[(R)-4-phosphonatopantothenoyl]-L-cysteinate ⇌ CO(2) + D-pantetheine 4'-phosphate  (intracellular)
   Genes: FTV_1096

9. ATP:pantothenate 4'-phosphotransferase (MNXR5843_i), EC 2.7.1.33, 2.7.1.34
   H(+) + D-pantetheine 4'-phosphate + ADP ⇌ pantetheine + ATP  (intracellular)
   Genes: FTV_0104 or FTV_1331

10. ATP:pantetheine-4'-phosphate adenylyltransferase (MNXR4514_i), EC 2.7.7.3
   H(+) + ATP + D-pantetheine 4'-phosphate ⇌ diphosphate(3-) + 3'-dephospho-CoA(2-)  (intracellular)
   Genes: FTV_0542

11. ATP:dephospho-CoA 3'-phosphotransferase (MNXR1772_i), EC 2.7.1.24
   H(+) + CoA + ADP ⇌ ATP + 3'-dephospho-CoA(2-)  (intracellular)
   Genes: FTV_1418

12. Dephospho-CoA nucleotidohydrolase (MNXR1773_i), EC 3.6.1.9
   H2O + 3'-dephospho-CoA(2-) ⇌ 2 H(+) + AMP + D-pantetheine 4'-phosphate  (intracellular)
   Genes: FTV_0542

13. (R)-4'-Phosphopantothenate:L-cysteine ligase (MNXR4401_i), EC 6.3.2.5
   H(+) + diphosphate(3-) + AMP + N-[(R)-4-phosphonatopantothenoyl]-L-cysteinate ⇌ ATP + (R)-4'-phosphopantothenate + L-cysteine zwitterion  (intracellular)
   Genes: FTV_1096

14. (R)-4'-Phosphopantothenate:L-cysteine ligase (MNXR4400_i), EC 6.3.2.5
   (R)-4'-phosphopantothenate + L-cysteine zwitterion + CTP(3-) ⇌ H(+) + diphosphate(3-) + CMP + N-[(R)-4-phosphonatopantothenoyl]-L-cysteinate  (intracellular)
   Genes: FTV_1096

15. ATP:pantothenate 4'-phosphotransferase (MNXR15661_i), EC 2.7.1.33
   H(+) + N-[(R)-4-phosphonatopantothenoyl]-L-cysteinate + ADP ⇌ ATP + N-[(R)-pantothenoyl]-L-cysteinate  (intracellular)
   Genes: FTV_0104 or FTV_1331

16. ATP:pantothenate 4'-phosphotransferase (MNXR4362_i), EC 2.7.1.33
   H(+) + (R)-4'-phosphopantothenate + ADP ⇌ ATP + (R)-pantothenate  (intracellular)
   Genes: FTV_0104 or FTV_1331

17. CoA:apo-[acyl-carrier-protein] pantetheinephosphotransferase (MNXR35618_i), EC 2.7.8.-, 2.7.8.7
   CoA + apo-[acyl-carrier protein] ⇌ adenosine 3',5'-bisphosphate + holo-[acyl-carrier protein]  (intracellular)
   Genes: FTV_1641